Pathway: Carbapenem biosynthesis - Anaeromyxobacter dehalogenans 2CP-C
KEGG pathway ade00332
Organism: Anaeromyxobacter dehalogenans 2CP-C (Prokaryotes > Bacteria > Myxococcota > Anaeromyxobacter)
Derived from the reference map by orthology, which does not show that the pathway is active here.
Class: Metabolism > Biosynthesis of other secondary metabolites

Carbapenems are broad-spectrum beta-lactam antibiotics, which are often considered as the antibiotics of last resort. A naturally occurring carbapenem, thienamycin, was first discovered in Streptomyces cattleya. This diagram shows how a simple carbapenem, carbapenem-3-carboxylate, is synthesized from malonyl-CoA and pyrroline-5-carboxylate. For structurally complex carbapenems, such as thienamycin, olivanic acid, epi-thienamycin and carbapenems of the OA-6129 group, uncertainty remains about the mechanism and timing for the inversion of the C-5 carbapenam bridgehead, the desaturation of the C-2/C-3 bond and the attachment of the C-2 and C-6 side chains.

## Reactions
L-Glutamate => L-Glutamyl 5-phosphate. ATP + L-Glutamate <=> ADP + L-Glutamyl 5-phosphate (R00239, EC 2.7.2.11). Catalysed by glutamate 5-kinase: Adeh_0211.
L-Glutamyl 5-phosphate => L-Glutamate 5-semialdehyde. L-Glutamate 5-semialdehyde + Orthophosphate + NADP+ <=> L-Glutamyl 5-phosphate + NADPH + H+ (R03313, EC 1.2.1.41). Catalysed by glutamate-5-semialdehyde dehydrogenase: Adeh_0212.
